Pathway: IgSF CAM signaling - Oryza sativa japonica (Japanese rice) (RAPDB)
KEGG pathway dosa04517
Organism: Oryza sativa japonica (Japanese rice) (RAPDB) (Eukaryotes > Plants > Monocots > Grass family)
Derived from the reference map by orthology, which does not show that the pathway is active here.

Genes:
Os03g0219300: Similar to Tubulin alpha-2 chain (Alpha-2 tubulin) [K07374]
Os03g0726100: Similar to Tubulin alpha-1 chain (Alpha-1 tubulin) [K07374]
Os07g0574800: Tubulin alpha-1 chain [K07374]
Os11g0247300: Alfa-tubulin [K07374]
Os01g0282800: Similar to Tubulin beta-5 chain (Beta-5 tubulin) [K07375]
Os01g0805900: Tubulin beta-2 chain (Beta-2 tubulin) [K07375]
Os02g0167300: Tubulin beta-3 chain (Beta-3 tubulin) [K07375]
Os03g0661300: Beta-tubulin (Beta-3 tubulin) (Tubulin beta subunit) [K07375]
Os03g0780600: Tubulin beta-1 chain (Beta-1 tubulin) [K07375]
Os05g0413200: Beta-tubulin [K07375]
Os06g0671900: Similar to Beta-tubulin [K07375]
Os01g0256400: Similar to Dynein light chain 1 protein DLC-1 (Fragment) [K10418]
Os01g0555600: Dynein light chain, type 1 family protein [K10418]
Os01g0760000: Similar to Dynein light chain 1, cytoplasmic [K10418]
Os02g0269200: Dynein light chain, type 1 family protein [K10418]
Os02g0580400: Dynein light chain, type 1 family protein [K10418]
Os04g0462600: Dynein light chain, type 1 family protein [K10418]
Os06g0492700: Dynein light chain, type 1 family protein [K10418]
Os01g0229400: Small GTP-binding protein OsRac1 [K04392]
Os02g0120800: Similar to Small GTP-binding protein (Fragment) [K04392]
Os02g0312600: Similar to Small GTP-binding protein (Fragment) [K04392]
Os02g0742200: Small GTP-binding protein OsRac3 [K04392]
Os02g0834000: Similar to Rop4 small GTP binding protein [K04392]
Os05g0513800: Small GTP-binding protein OsRac2 [K04392]
Os06g0234200: Similar to RAC-like GTP binding protein ARAC8 (GTPase protein ROP10) [K04392]
Os03g0841800: Similar to Shaggy-related protein kinase kappa (EC 2.7.1.-) (ASK-kappa) (AtK-1) [K03083; EC 2.7.11.26]
Os08g0369300: Similar to ARP2 (Actin-related protein 2) [K17260]
Os02g0596900: Actin/actin-like family protein [K18584]
Os08g0128300: Similar to Actin-like protein 3 (Actin-related protein 3) [K18584]
Os02g0817200: WD-40 repeat containing protein [K05757]
Os04g0512300: Arp2/3 complex, 34kDa subunit p34-Arc family protein [K05758]
Os02g0235000: ARP2/3 complex, 21 kDa p21-Arc subunit family protein [K05756]
Os03g0848300: Similar to Actin-related protein 2/3 complex subunit 4 (ARP2/3 complex 20 kDa subunit) (p20-ARC) [K05755]
Os11g0557900: ARP2/3 complex 16 kDa subunit (p16-Arc) family protein [K05754]
Os01g0872800: Similar to 3-phosphoinositide-dependent protein kinase-1 (Fragment) [K06276; EC 2.7.11.1]
Os08g0242900: Conserved hypothetical protein [K06085]
Os01g0510100: MAP kinase kinase 1 [K04368; EC 2.7.12.2]
